Terpenoid backbone biosynthesis in Enterobacter timonensis DSM 101775
Subsystem of AGORA2 Enterobacter timonensis DSM 101775, a genome-scale metabolic model of Enterobacter timonensis DSM 101775, version 2.01. It holds 14 reactions and 9 genes.

1. 1-deoxy-D-xylulose 5-phosphate synthase, EC 4.1.3.37
   Glyceraldehyde 3-phosphate + H+ + Pyruvate → CO2 + 1-deoxy-D-xylulose 5-phosphate  (cytosol)
   Genes: BN3796_RS09975

2. 1-deoxy-D-xylulose reductoisomerase, reversible, EC 1.1.1.267
   1-deoxy-D-xylulose 5-phosphate + H+ + NADPH ⇌ 2-C-methyl-D-erythritol 4-phosphate + NADP+  (cytosol)
   Genes: BN3796_RS09205

3. 2-C-methyl-D-erythritol 4-phosphate cytidylyltransferase, EC 2.7.7.60
   2-C-methyl-D-erythritol 4-phosphate + CTP + H+ → 4-(cytidine 5-diphospho)-2-C-methyl-D-erythritol + Diphosphate  (cytosol)
   Genes: BN3796_RS05515

4. 4-(cytidine 5-diphospho)-2-C-methyl-D-erythritol kinase, EC 2.7.1.148
   4-(cytidine 5-diphospho)-2-C-methyl-D-erythritol + ATP → 2-phospho-4-(cytidine 5-diphospho)-2-C-methyl-D-erythritol + ADP + H+  (cytosol)
   Genes: BN3796_RS16110

5. 2-C-methyl-D-erythritol 2,4-cyclodiphosphate synthase, EC 4.6.1.12
   2-phospho-4-(cytidine 5-diphospho)-2-C-methyl-D-erythritol → 2-C-methyl-D-erythritol 2,4-cyclodiphosphate + CMP  (cytosol)
   Genes: BN3796_RS05520

6. 2C-methyl-D-erythritol 2,4 cyclodiphosphate dehydratase, EC 1.17.7.1
   2-C-methyl-D-erythritol 2,4-cyclodiphosphate + NADH → 1-hydroxy-2-methyl-2-(E)-butenyl 4-diphosphate + H2O + NAD+  (cytosol)

7. 1-hydroxy-2-methyl-2-(E)-butenyl 4-diphosphate reductase (dmpp), EC 1.17.1.2
   1-hydroxy-2-methyl-2-(E)-butenyl 4-diphosphate + H+ + NADH → Dimethylallyl diphosphate + H2O + NAD+  (cytosol)
   Genes: BN3796_RS08470

8. isopentenyl-diphosphateNAD(P)+ oxidoreductase, EC 1.17.1.2
   1-hydroxy-2-methyl-2-(E)-butenyl 4-diphosphate + H+ + NADPH → H2O + Isopentenyl diphosphate + NADP+  (cytosol)
   Genes: BN3796_RS08470

9. geranylgeranyltranstransferase, EC 2.5.1.81
   2-trans,6-trans,10-trans-geranylgeranyl diphosphate(3-) + Isopentenyl diphosphate → all-trans-Pentaprenyl diphosphate + Diphosphate  (cytosol)
   Genes: BN3796_RS03880

10. trans-pentaprenyltranstransferase, EC 2.5.1.90
   Isopentenyl diphosphate + all-trans-Pentaprenyl diphosphate → all-trans-Hexaprenyl diphosphate + Diphosphate  (cytosol)
   Genes: BN3796_RS03880

11. trans-hexaprenyltranstransferase, EC 2.5.1.30
   all-trans-Hexaprenyl diphosphate + Isopentenyl diphosphate → all-trans-Heptaprenyl diphosphate + Diphosphate  (cytosol)
   Genes: BN3796_RS03880

12. di-trans,poly-cis-Decaprenyl-diphosphate:isopentenyl-diphosphate, EC 2.5.1.31
   7 Isopentenyl diphosphate + trans,trans,cis-Geranylgeranyl diphosphate → 7 Diphosphate + Undecaprenyl diphosphate  (cytosol)

13. 1-Deoxy-D-xylulose kinase, EC 2.7.1
   ATP + 1-deoxy-D-xylulose → ADP + 1-deoxy-D-xylulose 5-phosphate + H+  (cytosol)
   Genes: BN3796_RS02015

14. solanesyl-diphosphate:4-hydroxybenzoate nonaprenyltransferase
   4-hydroxybenzoate + all-trans-Nonaprenyl diphosphate; solanesyl diphosphate ⇌ Nonaprenyl-4-hydroxybenzoate + Diphosphate  (cytosol)
   Genes: BN3796_RS02505

Genes: BN3796_RS16110, BN3796_RS08470, BN3796_RS09205, BN3796_RS09975, BN3796_RS02015, BN3796_RS03880, BN3796_RS05520, BN3796_RS05515, BN3796_RS02505